A KEGG organism pathway
Organism: Rhodococcus sp. H-CA8f (Prokaryotes > Bacteria > Actinomycetota > Rhodococcus)
Projected from a reference pathway through KEGG orthologs, so not all of it need apply to this organism.
Only part of this genome's gene assignments is listed here.

## Reaction sequence 1
(1) Decaprenol phosphate + UDP-N-acetyl-D-glucosamine => GlcNAc-pyrophosphoryldecaprenol. UDP-N-acetyl-D-glucosamine + Decaprenol phosphate <=> UMP + GlcNAc-pyrophosphoryldecaprenol (R12075, EC 2.7.8.35). Catalysed by UDP-GlcNAc:undecaprenyl-phosphate/decaprenyl-phosphate GlcNAc-1-phosphate transferase: CPI83_10625.
(2) GlcNAc-pyrophosphoryldecaprenol + dTDP-L-rhamnose => Rhamnosyl-N-acetyl-glucosaminyl-decaprenyl diphosphate. dTDP-L-rhamnose + GlcNAc-pyrophosphoryldecaprenol <=> dTDP + Rhamnosyl-N-acetyl-glucosaminyl-decaprenyl diphosphate (R12077, EC 2.4.1.289). Catalysed by N-acetylglucosaminyl-diphospho-decaprenol L-rhamnosyltransferase: CPI83_18565.
(3) Rhamnosyl-N-acetyl-glucosaminyl-decaprenyl diphosphate + UDP-alpha-D-galactofuranose => Glycolipid 3. UDP-alpha-D-galactofuranose + Rhamnosyl-N-acetyl-glucosaminyl-decaprenyl diphosphate <=> UDP + Glycolipid 3 (R12078, EC 2.4.1.287). Catalysed by rhamnopyranosyl-N-acetylglucosaminyl-diphospho-decaprenol beta-1,3/1,4-galactofuranosyltransferase: CPI83_27605.
(4) Glycolipid 3 => Glycolipid 4. UDP-alpha-D-galactofuranose + Glycolipid 3 <=> UDP + Glycolipid 4 (R12079, EC 2.4.1.287). Catalysed by rhamnopyranosyl-N-acetylglucosaminyl-diphospho-decaprenol beta-1,3/1,4-galactofuranosyltransferase: CPI83_27605.
(5) Glycolipid 4 => Glycolipid 5. UDP-alpha-D-galactofuranose + Glycolipid 4 <=> UDP + Glycolipid 5 (R12080, EC 2.4.1.288). Catalysed by galactofuranosylgalactofuranosylrhamnosyl-N-acetylglucosaminyl-diphospho-decaprenol beta-1,5/1,6-galactofuranosyltransferase: CPI83_27620, CPI83_27840.

## Further reactions
  AGP + Trehalose monomycolate => mAGP. Trehalose monomycolate + AGP <=> alpha,alpha-Trehalose + mAGP (R13278, EC 2.3.1.-). Catalysed by diacylglycerol O-acyltransferase / trehalose O-mycolyltransferase / mycolyltransferase Ag85: CPI83_03175, CPI83_12080, CPI83_21495, CPI83_27820, CPI83_29065.

## Other genes on the map
  CPI83_27770: arabinosyltransferase [K11386; EC 2.4.2.-]
  CPI83_27730: arabinofuranosyltransferase [K13686; EC 2.4.2.46]
  CPI83_15635: DUF2029 domain-containing protein [K16647; EC 2.4.2.47]
  CPI83_18575: LytR family transcriptional regulator [K27775]

This pathway is Arabinogalactan biosynthesis - Mycobacterium - Rhodococcus sp. H-CA8f.
KEGG pathway rhoh00572
Class: Metabolism > Glycan biosynthesis and metabolism

Just like lipoarabinomannan (map00571), arabinogalactan (AG) is a major heteropolysaccharide found on the mycobacterium cell wall. AG consists of a linear galactan chain of galactofuranosyl (Galf) residues covalently connected to peptidoglycan (PG), with branches of three similar arabinan chains comprising arabinofuranosyl (Araf) residues. The non-reducing ends of arabinans are often covalently attached to the long fatty acids of mycolic acids. Thus, the covalently linked network of PG and mycolylated AG, termed the mycolyl-arabinogalactan-peptidoglycan (mAGP) complex, forms an exceptionally robust cell wall and provides a permeability barrier to antibiotics.

## Modules complete in this genome
  Galactofuranan biosynthesis, decaprenyl phosphate + UDP-GlcNAc (+ dTDP-Rha/UDP-Galf) => GL-5 (M00888)
